glyphosate degradation III in Ectocarpus
Subsystem of phaeogem Ectocarpus sp6 SP, a genome-scale metabolic model of Ectocarpus. It holds 3 reactions and 12 genes.

1. AMP:pyrophosphate phosphoribosyltransferase
   adenine + 5-phospho-α-D-ribose 1-diphosphate => AMP + diphosphate  (cytosol)
   Genes: Ecto_sp6_S_contig19_5505_1

2. Pyrophosphate phosphohydrolase
   H2O + diphosphate => 2 phosphate + H+  (cytosol)
   Genes: (Ecto_sp6_S_contig23_7114_1) or (Ecto_sp6_S_contig92_18382_1) or (Ecto_sp6_S_contig100_709_1) or (Ecto_sp6_S_contig157_4327_1) or (Ecto_sp6_S_contig72_16364_1) or (Ecto_sp6_S_contig2_5746_1) or (Ecto_sp6_S_contig23_7274_1) or (Ecto_sp6_S_contig100_710_1) or (Ecto_sp6_S_contig31_9362_1)

3. phosphoribosyl 1,2-cyclic phosphodiesterase
   5-phospho-α-D-ribose 1,2-cyclic phosphate + H2O => H+ + α-D-ribose 1,5-bisphosphate  (cytosol)
   Genes: (Ecto_sp6_S_contig2_5909_1) or (Ecto_sp6_S_contig4_11464_1)